Carnobacterium_maltaromaticum_A42_bc86_testmultiplegenomes (TheMEMOLab/SalmonMicrobialGenomeAtlas_SMGA): Arginine and proline metabolism
Organism: Carnobacterium maltaromaticum
11 reactions and 19 genes.

1. acetylornithine transaminase, EC 2.6.1.11
   N(2)-acetyl-L-ornithine + 2-Oxoglutarate <=> 2-acetamido-5-oxopentanoate + L-glutamate  (cytosol)
   Genes: Carnobacterium_maltaromaticum_A42_bc86__testmultiplegenomes.RAST.CDS.1999 or Carnobacterium_maltaromaticum_A42_bc86__testmultiplegenomes.RAST.CDS.2000

2. glutamate 5-kinase, EC 2.7.2.11
   ATP + L-glutamate => ADP + L-Glutamate 5-phosphate  (cytosol)
   Genes: Carnobacterium_maltaromaticum_A42_bc86__testmultiplegenomes.RAST.CDS.3685

3. Glutamate-5-semialdehyde dehydrogenase, reversible
   L-Glutamate 5-phosphate + H+ + NADPH <=> L-Glutamate 5-semialdehyde + NADP+ + phosphate  (cytosol)
   Genes: Carnobacterium_maltaromaticum_A42_bc86__testmultiplegenomes.RAST.CDS.3686 or Carnobacterium_maltaromaticum_A42_bc86__testmultiplegenomes.RAST.CDS.3687

4. ornithine transacetylase, EC 2.3.1.35
   N(2)-acetyl-L-ornithine + L-glutamate <=> N-acetyl-L-glutamate(2-) + Ornithine  (cytosol)
   Genes: Carnobacterium_maltaromaticum_A42_bc86__testmultiplegenomes.RAST.CDS.1996 or Carnobacterium_maltaromaticum_A42_bc86__testmultiplegenomes.RAST.CDS.1997

5. acetylglutamate kinase, EC 2.7.2.8
   N-acetyl-L-glutamate(2-) + ATP => N-acetyl-L-gamma-glutamyl phosphate(3-) + ADP  (cytosol)
   Genes: Carnobacterium_maltaromaticum_A42_bc86__testmultiplegenomes.RAST.CDS.1998

6. Arginine deiminase
   L-arginine + H2O => L-citrulline + Ammonium  (cytosol)
   Genes: Carnobacterium_maltaromaticum_A42_bc86__testmultiplegenomes.RAST.CDS.348

7. Carbamate kinase, EC 2.7.2.2
   ATP + CO2 + Ammonium <=> ADP + Carbamoyl phosphate + 2 H+  (cytosol)
   Genes: Carnobacterium_maltaromaticum_A42_bc86__testmultiplegenomes.RAST.CDS.2183 or Carnobacterium_maltaromaticum_A42_bc86__testmultiplegenomes.RAST.CDS.2184 or Carnobacterium_maltaromaticum_A42_bc86__testmultiplegenomes.RAST.CDS.353 or Carnobacterium_maltaromaticum_A42_bc86__testmultiplegenomes.RAST.CDS.352

8. Creatinine iminohydrolase
   creatinine + H2O + H+ <=> N-Methylhydantoin + Ammonium  (cytosol)
   Genes: Carnobacterium_maltaromaticum_A42_bc86__testmultiplegenomes.RAST.CDS.619 or Carnobacterium_maltaromaticum_A42_bc86__testmultiplegenomes.RAST.CDS.1840 or Carnobacterium_maltaromaticum_A42_bc86__testmultiplegenomes.RAST.CDS.2402

9. methylthioadenosine nucleosidase, EC 3.2.2.16, 3.2.2.9
   5-Methylthioadenosine + H2O => 5-Methylthio-D-ribose + Adenine  (cytosol)
   Genes: Carnobacterium_maltaromaticum_A42_bc86__testmultiplegenomes.RAST.CDS.1561 and Carnobacterium_maltaromaticum_A42_bc86__testmultiplegenomes.RAST.CDS.1561

10. L-ProlineNADP+ 5-oxidoreductase
   NADP+ + L-proline <=> 1-Pyrroline-5-carboxylate + 2 H+ + NADPH  (cytosol)
   Genes: Carnobacterium_maltaromaticum_A42_bc86__testmultiplegenomes.RAST.CDS.4207 or Carnobacterium_maltaromaticum_A42_bc86__testmultiplegenomes.RAST.CDS.1789

11. L-ProlineNAD+ 5-Oxidoreductase, EC 1.5.1.2, 1.5.99.8
   NAD+ + L-proline => 1-Pyrroline-5-carboxylate + 2 H+ + NADH  (cytosol)
   Genes: Carnobacterium_maltaromaticum_A42_bc86__testmultiplegenomes.RAST.CDS.4207 or Carnobacterium_maltaromaticum_A42_bc86__testmultiplegenomes.RAST.CDS.1789